One subsystem of SRR9275399.asm1 (Gibbons-Lab/2021_microbiome_course_data), a genome-scale metabolic model of an organism or community that the file does not name: 32 reactions and 18 genes.
The model file names no subsystems; reactions are grouped by the subsystem or pathway that their identifiers have in BiGG, VMH, KEGG or MetaCyc, so a group may be only a fragment of its pathway.

1. 4-aminobutyrate transaminase, EC 2.6.1.19
   4-Aminobutanoate + 2-Oxoglutarate -> L-Glutamate + Succinic semialdehyde  (cytosol)
   Genes: k79_269_31

2. Acetylornithine transaminase, EC 2.6.1.11
   N2-Acetyl-L-ornithine + 2-Oxoglutarate <-> N-Acetyl-L-glutamate 5-semialdehyde + L-Glutamate  (cytosol)
   Genes: k79_269_31

3. N-acetyl-g-glutamyl-phosphate reductase, EC 1.2.1.38
   N-Acetyl-L-glutamate 5-semialdehyde + NADP+ + Phosphate <-> N-Acetyl-L-glutamyl 5-phosphate + H+ + NADPH  (cytosol)
   Genes: k79_269_32

4. N-acetylornithine deacetylase
   N-Acetyl-L-glutamate 5-semialdehyde + H2O -> Acetate + L-Glutamate 5-semialdehyde  (cytosol)
   Genes: k79_219_52

5. L-glutamate 5-semialdehyde dehydratase (spontaneous)
   L-Glutamate 5-semialdehyde -> 1-Pyrroline-5-carboxylate + H2O + H+  (cytosol)
   Genes: none (spontaneous)

6. Pyrroline-5-carboxylate reductase, EC 1.5.1.2
   1-Pyrroline-5-carboxylate + 2 H+ + NADPH -> NADP+ + L-Proline  (cytosol)
   Genes: k79_269_30

7. Pyrroline-5-carboxylate reductase(nadh), EC 1.5.1.2, 1.5.99.8
   1-Pyrroline-5-carboxylate + 2 H+ + NADH -> NAD+ + L-Proline  (cytosol)
   Genes: k79_269_30

8. Ornithine transaminase, EC 2.6.1.13
   2-Oxoglutarate + Ornithine <-> L-Glutamate 5-semialdehyde + L-Glutamate  (cytosol)
   Genes: k79_269_31

9. Glutamate 5-kinase, EC 2.7.2.11
   ATP + L-Glutamate -> ADP + L-Glutamate 5-phosphate  (cytosol)
   Genes: k79_269_12 or k79_269_13

10. Glutamate-5-semialdehyde dehydrogenase, EC 1.2.1.41
   L-Glutamate 5-phosphate + H+ + NADPH -> L-Glutamate 5-semialdehyde + NADP+ + Phosphate  (cytosol)
   Genes: k79_269_12

11. Glutamate 5 semialdehyde dehydrogenase, EC 1.2.1.41
   L-Glutamate 5-phosphate + H+ + NADH -> L-Glutamate 5-semialdehyde + NAD+ + Phosphate  (cytosol)
   Genes: k79_269_12

12. Acetylglutamate kinase, EC 2.7.2.8
   N-Acetyl-L-glutamate + ATP -> N-Acetyl-L-glutamyl 5-phosphate + ADP  (cytosol)
   Genes: k79_255_63

13. Acetylornithine deacetylase, EC 3.5.1.14, 3.5.1.16
   N2-Acetyl-L-ornithine + H2O -> Acetate + Ornithine  (cytosol)
   Genes: k79_219_52

14. Ornithine carbamoyltransferase, EC 2.1.3.3
   Carbamoyl phosphate + Ornithine <-> L-Citrulline + H+ + Phosphate  (cytosol)
   Genes: k79_269_11

15. Argininosuccinate synthase, EC 6.3.4.5
   L-Aspartate + ATP + L-Citrulline -> AMP + N(omega)-(L-Arginino)succinate + H+ + Diphosphate  (cytosol)
   Genes: k79_269_26 or k79_269_34

16. Argininosuccinate lyase, EC 4.3.2.1
   N(omega)-(L-Arginino)succinate <-> L-Arginine + Fumarate  (cytosol)
   Genes: k79_269_26

17. Arginine decarboxylase, EC 4.1.1.19
   L-Arginine + H+ -> Agmatine + CO2  (cytosol)
   Genes: k79_255_62

18. L Arginine pyruvate transaminase, EC 2.6.1.84
   L-Arginine + Pyruvate <-> 2-Oxoarginine + L-Alanine  (cytosol)
   Genes: k79_271_12

19. Ornithine Decarboxylase, EC 4.1.1.17
   H+ + Ornithine -> CO2 + Putrescine  (cytosol)
   Genes: k79_255_62

20. Spermidine synthase, EC 2.5.1.16
   S-Adenosylmethioninamine + Putrescine -> 5-Methylthioadenosine + H+ + Spermidine  (cytosol)

21. Methylthioadenosine nucleosidase, EC 3.2.2.16, 3.2.2.9
   5-Methylthioadenosine + H2O -> 5-Methylthio-D-ribose + Adenine  (cytosol)
   Genes: k79_142_30

22. 5-methylthioribose kinase, EC 2.7.1.100
   5-Methylthio-D-ribose + ATP -> 5-Methylthio-5-deoxy-D-ribose 1-phosphate + ADP + H+  (cytosol)

23. 5-methylthioribose-1-phosphate isomerase, EC 5.3.1.23
   5-Methylthio-5-deoxy-D-ribose 1-phosphate <-> 5-Methylthio-5-deoxy-D-ribulose 1-phosphate  (cytosol)

24. 5-Methylthio-5-deoxy-D-ribulose 1-phosphate dehydratase, EC 4.2.1.109
   5-Methylthio-5-deoxy-D-ribulose 1-phosphate -> 2,3-diketo-5-methylthio-1-phosphopentane + H2O  (cytosol)

25. Adenosylmethionine decarboxylase, EC 4.1.1.50
   S-Adenosyl-L-methionine + H+ -> S-Adenosylmethioninamine + CO2  (cytosol)
   Genes: k79_255_62

26. Aminopeptidase (pro-gly)
   H2O + L-Prolinylglycine -> Glycine + L-Proline  (cytosol)
   Genes: k79_317_118

27. Arginine decarboxylase, EC 4.1.1.19
   L-Arginine + H+ -> Agmatine + CO2  (periplasm)
   Genes: k79_255_62

28. Carbamoyl-phosphate synthase (glutamine-hydrolysing), EC 6.3.5.5
   2 ATP + L-Glutamine + H2O + Bicarbonate -> 2 ADP + Carbamoyl phosphate + L-Glutamate + 2 H+ + Phosphate  (cytosol)
   Genes: k79_22_10 or k79_22_11 or k79_24_2 or (k79_22_10 and k79_22_11) or (k79_22_10 and k79_24_2)

29. L erythro 4 Hydroxyglutamate2 oxoglutarate aminotransferase, EC 2.6.1.23
   2-Oxoglutarate + L erythro 4 Hydroxyglutamate -> 4 Hydroxy 2 oxoglutarate + L-Glutamate  (cytosol)
   Genes: k79_220_32 or k79_271_12

30. L hydroxyproline reductase  NADP, EC 1.5.1.12, 1.5.1.2
   L 1 Pyrroline 3 hydroxy 5 carboxylate + 2 H+ + NADPH <-> Trans 4 Hydroxy L proline + NADP+  (cytosol)
   Genes: k79_269_30

31. Trans-4-Hydroxy-L-proline:NAD+ 5-oxidoreductase Arginine and proline metabolism EC:1.5.1.2, EC 1.5.1.12
   Trans 4 Hydroxy L proline + NAD+ <-> L 1 Pyrroline 3 hydroxy 5 carboxylate + 2 H+ + NADH  (cytosol)
   Genes: k79_269_30

32. L-1-pyrroline-3-hydroxy-5-carboxylate dehydrogenase, EC 1.2.1.88, 1.5.1.12
   L 1 Pyrroline 3 hydroxy 5 carboxylate + 2 H2O + NAD+ -> L erythro 4 Hydroxyglutamate + H+ + NADH  (cytosol)

Subsystem: Arginine and proline metabolism